Lipopolysaccharide biosynthesis in Veillonella atypica
Subsystem of Veillonella_atypica (ChildrenGutMicrobialGEMs), a genome-scale metabolic model of Veillonella atypica. It holds 18 reactions.

1. 3 Hydroxytetradecanoly acyl carrier protein UDP N acetyl (rxn06729), EC 2.3.1.129
   HMA + UDP-N-acetylglucosamine => ACP + UDP-3-O-(beta-hydroxymyristoyl)-N-acetylglucosamine  (cytosol)
   KEGG R04567

2. UDP-3-O-acetylglucosamine deacetylase (rxn03146), EC 3.5.1.-
   H2O + UDP-3-O-(beta-hydroxymyristoyl)-N-acetylglucosamine <=> Acetate + UDP-3-O-(beta-hydroxymyristoyl)-D-glucosamine  (cytosol)
   KEGG R04587

3. UDP-3-O-(3-hydroxymyristoyl)glucosamine acyltransferase (rxn06723), EC 2.3.1.-
   HMA + UDP-3-O-(beta-hydroxymyristoyl)-D-glucosamine => H+ + ACP + UDP-2,3-bis(3-hydroxytetradecanoyl)glucosamine  (cytosol)
   KEGG R04550

4. UDP-2,3-bis(3-hydroxytetradecanoyl)-beta-D-glucosamine:2,3-bis-(3- (rxn03159), EC 2.4.1.182
   Lipid X + UDP-2,3-bis(3-hydroxytetradecanoyl)glucosamine <=> UDP + Lipid A disaccharide  (cytosol)
   KEGG R04606

5. ATP:2,3,2',3'-tetrakis(3-hydroxytetradecanoyl)-D-glucosaminyl-beta- (rxn03181), EC 2.7.1.130
   ATP + Lipid A disaccharide <=> ADP + Lipid IV(A)  (cytosol)
   KEGG R04657

6. 3-deoxy-D-manno-octulosonic acid transferase (rxn03182), EC 2.-.-.-
   CMP-KDO + Lipid IV(A) <=> CMP + KDO-lipid IV(A)  (cytosol)
   KEGG R04658

7. 3-deoxy-D-manno-octulosonic acid transferase (rxn03439), EC 2.-.-.-
   CMP-KDO + KDO-lipid IV(A) <=> CMP + kdo2-lipid iva  (cytosol)
   KEGG R05074

8. Endotoxin Synthesis (lauroyl transferase) (rxn06865), EC 2.3.1.-
   Dodecanoyl-ACP + kdo2-lipid iva => ACP + Lauroyl-KDO2-lipid IV(A)  (cytosol)
   KEGG R05146

9. Endotoxin Synthesis (myristoyl transferase) (rxn06848), EC 2.3.1.-
   Lauroyl-KDO2-lipid IV(A) + Myristoyl-ACP => ACP + kdo2-lipid a  (cytosol)
   Genes: unknown gene
   KEGG R05075

10. UDP-2,3-bis(3-hydroxytetradecanoyl)glucosamine diphosphatase (rxn03130), EC 3.6.1.-
   H2O + UDP-2,3-bis(3-hydroxytetradecanoyl)glucosamine => UMP + Lipid X  (cytosol)
   Genes: unknown gene
   KEGG R04549

11. 2-Dehydro-3-deoxy-D-octonate-8-phosphate (rxn02331), EC 2.5.1.55
   H2O + Phosphoenolpyruvate + D-Arabinose5-phosphate => H+ + Phosphate + 3-Deoxy-D-manno-octulosonate8-phosphate  (cytosol)
   KEGG R03254

12. 3-Deoxy-D-manno-octulosonate-8-phosphate 8-phosphohydrolase (rxn02404), EC 3.1.3.45
   H2O + 3-Deoxy-D-manno-octulosonate8-phosphate => H+ + Phosphate + KDO  (cytosol)
   KEGG R03350

13. CTP:3-deoxy-D-manno-octulosonate cytidylyltransferase (rxn02405), EC 2.7.7.38
   CTP + KDO => PPi + CMP-KDO  (cytosol)
   KEGG R03351

14. sedoheptulose 7-phosphate isomerase (rxn03917), EC 5.-.-.-
   Sedoheptulose7-phosphate <=> D-Glycero-D-manno-heptose7-phosphate  (cytosol)
   KEGG R05645

15. D-glycero-D-manno-heptose 7-phosphate kinase (rxn03918), EC 2.7.-.-
   ATP + D-Glycero-D-manno-heptose7-phosphate <=> ADP + D-Glycero-D-manno-heptose1-7-bisphosphate  (cytosol)
   KEGG R05646

16. D-glycero-D-manno-heptose 1,7-bisphosphate phosphatase (rxn03919), EC 3.1.-.-
   H2O + D-Glycero-D-manno-heptose1-7-bisphosphate => H+ + Phosphate + D-Glycero-D-manno-heptose1-phosphate  (cytosol)
   KEGG R05647

17. D-glycero-D-manno-hepose 1-phosphate adenyltransferase (rxn03916), EC 2.7.-.-
   ATP + D-Glycero-D-manno-heptose1-phosphate <=> PPi + ADP-D-glycero-D-manno-heptose  (cytosol)
   KEGG R05644

18. ADP-D-glycero-D-manno-heptose 6-epimerase (rxn03511), EC 5.1.3.20
   ADP-D-glycero-D-manno-heptose <=> ADP-L-glycero-D-manno-heptose  (cytosol)
   KEGG R05176